SRR9222398.asm1 (Gibbons-Lab/2021_microbiome_course_data): Terpenoid backbone biosynthesis
Organism: an organism or community that the file does not name
4 reactions and 2 genes.
The model file names no subsystems; reactions are grouped by the subsystem or pathway that their identifiers have in BiGG, VMH, KEGG or MetaCyc, so a group may be only a fragment of its pathway.

1. MECDPDH4E
   2-C-methyl-D-erythritol 2,4-cyclodiphosphate + Reduced ferredoxin + H+ <=> Oxidized ferredoxin + 1-hydroxy-2-methyl-2-(E)-butenyl 4-diphosphate + H2O  (cytosol)
   Genes: k141_40_3

2. 1-hydroxy-2-methyl-2-(E)-butenyl 4-diphosphate reductase (dmpp) (DMPPS_syn), EC 1.17.1.2
   1-hydroxy-2-methyl-2-(E)-butenyl 4-diphosphate + H+ + Nicotinamide adenine dinucleotide phosphate - reduced => Dimethylallyl diphosphate + H2O + Nicotinamide adenine dinucleotide phosphate  (cytosol)
   Genes: k141_144_10
   MetaNetX MNXR97525

3. 1-hydroxy-2-methyl-2-(E)-butenyl 4-diphosphate reductase (ipdp) (IPDPS_syn), EC 1.17.1.2
   1-hydroxy-2-methyl-2-(E)-butenyl 4-diphosphate + H+ + Nicotinamide adenine dinucleotide phosphate - reduced => H2O + Isopentenyl diphosphate + Nicotinamide adenine dinucleotide phosphate  (cytosol)
   Genes: k141_144_10
   MetaNetX MNXR100810

4. 2C-methyl-D-erythritol 2,4 cyclodiphosphate dehydratase (MECDPDH_syn)
   2-C-methyl-D-erythritol 2,4-cyclodiphosphate + Nicotinamide adenine dinucleotide phosphate - reduced => 1-hydroxy-2-methyl-2-(E)-butenyl 4-diphosphate + H2O + Nicotinamide adenine dinucleotide phosphate  (cytosol)
   Genes: k141_40_3
   MetaNetX MNXR101451